Gut microbiome atlas model msp_0337: Fatty Acid Degradation
Organism: [Eubacterium] sp. 38 16 & CAG:146 (metagenomic species pangenome msp_0337)
5 reactions.
The model file names no subsystems; reactions are grouped by the subsystem or pathway that their identifiers have in BiGG, VMH, KEGG or MetaCyc, so a group may be only a fragment of its pathway.

1. Acetyl-CoA:acetyl-CoA C-acetyltransferase, EC 2.3.1.16, 2.3.1.9
   CoA + Acetoacetyl-CoA => 2 Acetyl-CoA  (cytosol)

2. (S)-3-Hydroxybutanoyl-CoA hydro-lyase, EC 4.2.1.17
   (S)-3-Hydroxybutyryl-CoA <=> H2O + Crotonyl-CoA  (cytosol)

3. Butanoyl-CoA:oxygen 2-oxidoreductase, EC 1.3.3.6, 1.3.99.2, 1.3.99.3, 1.3.99.-
   Crotonyl-CoA + FADH2 => FAD + Butyryl-CoA  (cytosol)

4. Hexanoyl-CoA:(acceptor) 2,3-oxidoreductase, EC 1.3.3.6, 1.3.99.2, 1.3.99.3, 1.3.99.13, 1.3.99.-
   FADH2 + (2E)-Hexenoyl-CoA => FAD + Hexanoyl-CoA  (cytosol)

5. primary_alcohol:NAD+ oxidoreductase, EC 1.1.1.1, 1.1.1.71
   NADH + H+ + RCHO => NAD + 1-Alcohol  (cytosol)